AGORA2 Mycobacterium abscessus M93: Alanine and aspartate metabolism
Organism: Mycobacterium abscessus M93
9 reactions and 18 genes.
Reactions are grouped by the subsystem they have in other AGORA2 strains.

1. L-alanine dehydrogenase, EC 1.4.1.1
   L-alanine + H2O + NAD+ -> H+ + NADH + Ammonium + Pyruvate  (cytoplasm)
   Genes: 1149134.5.1829.peg

2. ala-L[c]:3-oxopropanoate aminotransferase, EC 2.6.1.18
   2-methyl-3-oxopropanoate + L-alanine <-> (S)-3-aminoisobutyric acid + Pyruvate  (cytoplasm)
   Genes: OUW_RS16240

3. Alanine Racemase, EC 5.1.1.1
   L-alanine <-> D-alanine  (cytoplasm)
   Genes: 1149134.5.1106.peg

4. D-alanine--D-alanine ligase (EC 6.3.2.4)
   2 D-alanine + ATP -> ADP + D-Alanyl-D-alanine + H+ + phosphate  (cytoplasm)

5. Argininosuccinate Lyase, EC 4.3.2.1
   N(omega)-(L-Arginino)succinate <-> L-arginine + Fumarate  (cytoplasm)
   Genes: 1149134.5.42_26.peg or 1149134.5.4510_25.peg

6. Argininosuccinate Synthase, EC 6.3.4.5
   L-aspartate + ATP + L-citrulline -> AMP + N(omega)-(L-Arginino)succinate + H+ + Diphosphate  (cytoplasm)
   Genes: 1149134.5.41_23.peg

7. Asparagine Synthase (Glutamine-Hydrolysing), EC 6.3.5.4
   L-aspartate + ATP + L-glutamine + H2O -> AMP + L-asparagine + L-glutamate + H+ + Diphosphate  (cytoplasm)
   Genes: 1149134.5.1389_11.peg or 1149134.5.1390_11.peg or 1149134.5.1510_11.peg or 1149134.5.4348_11.peg

8. L-Asparagine Amidohydrolase / Cyanoamino Acid Metabolism / Nitrogen Metabolism Ec:3.5.1.1 Ec:3.5.1.38
   L-asparagine + H2O -> L-aspartate + Ammonium  (cytoplasm)
   Genes: 1149134.5.2107_15.peg

9. Aspartate Transaminase, EC 2.6.1.1
   2-Oxoglutarate + L-aspartate <-> L-glutamate + Oxaloacetate  (cytoplasm)
   Genes: 1149134.5.1275.peg or 1149134.5.1531.peg or 1149134.5.2911.peg or 1149134.5.2943.peg or 1149134.5.3382.peg or 1149134.5.3745.peg or 1149134.5.609.peg

Genes: 1149134.5.1829.peg, 1149134.5.1106.peg, 1149134.5.42_26.peg, 1149134.5.4510_25.peg, 1149134.5.41_23.peg, 1149134.5.1389_11.peg, 1149134.5.1390_11.peg, 1149134.5.1510_11.peg, 1149134.5.4348_11.peg, 1149134.5.1275.peg, 1149134.5.1531.peg, 1149134.5.2911.peg, 1149134.5.2943.peg, 1149134.5.3382.peg, 1149134.5.3745.peg, 1149134.5.609.peg, OUW_RS16240, 1149134.5.2107_15.peg